Path2Models BMID000000142705: Alanine, aspartate and glutamate metabolism
Organism: Bifidobacterium longum subsp. longum F8
21 reactions and 16 genes.
The model assigns no subsystems; reactions are grouped by the KEGG pathway of their KEGG reaction, so a group may be only a fragment of its pathway. Arrows are two-way because the pipeline did not curate directions.

1. N6-(1,2-dicarboxyethyl)AMP AMP-lyase (fumarate-forming) (MNXR514_i), EC 4.3.2.2
   AMP + fumarate(2-) <=> N(6)-(1,2-dicarboxylatoethyl)-AMP(4-)  (intracellular)
   Genes: BIL_01770

2. IMP:L-aspartate ligase (GDP-forming) (MNXR54990_i), EC 6.3.4.4
   H(+) + IMP(2-) + L-aspartate(1-) + GTP <=> 2 H(+) + GDP(2-) + N(6)-(1,2-dicarboxylatoethyl)-AMP(4-) + phosphate  (intracellular)
   Genes: BIL_18570

3. hydrogen-carbonate:L-glutamine amido-ligase (ADP-forming, carbamate-phosphorylating) (MNXR33037_i), EC 6.3.5.5
   H2O + 2 ATP + L-glutamine zwitterion + bicarbonate <=> 2 H(+) + carbamoyl phosphate(2-) + 2 ADP + L-glutamate + phosphate  (intracellular)
   Genes: BIL_00890

4. carbamoyl-phosphate:L-aspartate carbamoyltransferase (MNXR856_i), EC 2.1.3.2
   H(+) + N-carbamoyl-L-aspartate(2-) + phosphate <=> carbamoyl phosphate(2-) + L-aspartate(1-)  (intracellular)
   Genes: BIL_10170 or BIL_10180

5. L-Aspartic acid:oxygen oxidoreductase (deaminating) (MNXR863_i), EC 1.4.3.15, 1.4.3.16, 1.4.3.2
   H2O + dioxygen + L-aspartate(1-) <=> NH4(+) + hydrogen peroxide + oxaloacetate  (intracellular)
   Genes: BIL_07420

6. L-Aspartate ammonia-lyase (MNXR869_i), EC 3.5.1.38, 4.3.1.1
   NH4(+) + fumarate(2-) <=> L-aspartate(1-)  (intracellular)
   Genes: BIL_16160

7. L-Aspartate:2-oxoglutarate aminotransferase (MNXR32641_i), EC 2.6.1.1
   oxaloacetate + L-glutamate <=> 2-oxoglutarate + L-aspartate(1-)  (intracellular)
   Genes: BIL_10060 or BIL_09320

8. L-Alanine:2-oxoglutarate aminotransferase (MNXR32635_i), EC 2.6.1.2
   pyruvate + L-glutamate <=> 2-oxoglutarate + L-alanine zwitterion  (intracellular)
   Genes: BIL_09320 or BIL_10060

9. L-Glutamate:NADP+ oxidoreductase (transaminating) (MNXR31609_i), EC 1.4.1.13
   H(+) + 2-oxoglutarate + L-glutamine zwitterion + NADPH <=> NADP(+) + 2 L-glutamate  (intracellular)
   Genes: BIL_10500 or BIL_10060 or BIL_19450

10. L-glutamate:NAD+ oxidoreductase (transaminating) (MNXR31608_i), EC 1.4.1.14
   H(+) + NADH(2-) + 2-oxoglutarate + L-glutamine zwitterion <=> NAD(+) + 2 L-glutamate  (intracellular)
   Genes: BIL_10500 or BIL_10060 or BIL_19450

11. L-Glutamate:NADP+ oxidoreductase (deaminating) (MNXR33333_i), EC 1.4.1.13, 1.4.1.2, 1.4.1.3, 1.4.1.4
   H2O + NADP(+) + L-glutamate <=> H(+) + NH4(+) + 2-oxoglutarate + NADPH  (intracellular)
   Genes: BIL_19450 or BIL_10060 or BIL_10500

12. L-glutamate:NAD+ oxidoreductase (deaminating) (MNXR32818_i), EC 1.4.1.2, 1.4.1.3, 1.4.1.4
   H2O + NAD(+) + L-glutamate <=> H(+) + NADH(2-) + NH4(+) + 2-oxoglutarate  (intracellular)
   Genes: BIL_19450 or BIL_10060 or BIL_10500

13. L-Alanine:NAD+ oxidoreductase (deaminating) (MNXR621_i), EC 1.4.1.1
   H2O + L-alanine zwitterion + NAD(+) <=> H(+) + NADH(2-) + NH4(+) + pyruvate  (intracellular)
   Genes: BIL_09320

14. L-Glutamate:ammonia ligase (ADP-forming) (MNXR32767_i), EC 6.3.1.2
   H(+) + L-glutamine zwitterion + ADP + phosphate <=> NH4(+) + ATP + L-glutamate  (intracellular)
   Genes: BIL_06630

15. L-Glutamine amidohydrolase (MNXR32746_i), EC 1.4.1.13, 1.4.7.1, 3.5.1.2, 3.5.1.38, 4.3.3.6, 6.3.5.4, 6.3.5.5
   H2O + L-glutamine zwitterion <=> NH4(+) + L-glutamate  (intracellular)
   Genes: BIL_06630

16. L-glutamine:D-fructose-6-phosphate isomerase (deaminating) (MNXR37162_i), EC 2.6.1.16
   L-glutamine zwitterion + beta-D-fructofuranose 6-phosphate(2-) <=> 2-ammonio-2-deoxy-D-glucopyranose 6-phosphate(1-) + L-glutamate  (intracellular)
   Genes: BIL_07080 or BIL_20240

17. L-aspartate:L-glutamine amido-ligase (AMP-forming) (MNXR33036_i), EC 6.3.5.4
   H2O + ATP + L-glutamine zwitterion + L-aspartate(1-) <=> H(+) + diphosphate(3-) + AMP + L-asparagine zwitterion + L-glutamate  (intracellular)
   Genes: BIL_10500

18. L-Citrulline:L-aspartate ligase (AMP-forming) (MNXR783_i), EC 6.3.4.5
   H(+) + diphosphate(3-) + AMP + (N(omega)-L-arginino)succinate(1-) <=> L-citrulline zwitterion + ATP + L-aspartate(1-)  (intracellular)
   Genes: BIL_12860

19. L-alanine:oxaloacetate aminotransferase (MNXR14595_i), EC 2.6.1.12
   pyruvate + L-aspartate(1-) <=> L-alanine zwitterion + oxaloacetate  (intracellular)
   Genes: BIL_09320

20. L-Alanine:glyoxylate aminotransferase (MNXR574_i), EC 2.6.1.44
   pyruvate + glycine <=> L-alanine zwitterion + glyoxylate  (intracellular)
   Genes: BIL_09320

21. 2-(Nomega-L-arginino)succinate arginine-lyase (fumarate-forming) (MNXR782_i), EC 4.3.2.1
   L-argininium(1+) + fumarate(2-) <=> (N(omega)-L-arginino)succinate(1-)  (intracellular)
   Genes: BIL_12850

Genes: BIL_01770, BIL_18570, BIL_00890, BIL_10170, BIL_10180, BIL_07420, BIL_10060, BIL_09320, BIL_12860, BIL_16160, BIL_12850, BIL_10500, BIL_19450, BIL_06630, BIL_07080, BIL_20240